Pathway: Arginine and proline metabolism - Acetobacter pasteurianus IFO 3283-26
KEGG pathway apx00330
Organism: Acetobacter pasteurianus IFO 3283-26 (Prokaryotes > Bacteria > Alphaproteobacteria > Acetobacter)
Derived from the reference map by orthology, which does not show that the pathway is active here.
Only part of this genome's gene assignments is listed here.
Class: Metabolism > Amino acid metabolism

## Proline biosynthesis, glutamate => proline (module M00015, complete in this genome)
(1) L-Glutamate => L-Glutamyl 5-phosphate. ATP + L-Glutamate <=> ADP + L-Glutamyl 5-phosphate (R00239, EC 2.7.2.11). Catalysed by glutamate 5-kinase: APA26_18840.
(2) L-Glutamyl 5-phosphate => L-Glutamate 5-semialdehyde. L-Glutamate 5-semialdehyde + Orthophosphate + NADP+ <=> L-Glutamyl 5-phosphate + NADPH + H+ (R03313, EC 1.2.1.41). Catalysed by glutamate-5-semialdehyde dehydrogenase: APA26_03740.
(3) L-Glutamate 5-semialdehyde <=> (S)-1-Pyrroline-5-carboxylate. L-Glutamate 5-semialdehyde <=> (S)-1-Pyrroline-5-carboxylate + H2O (R03314). Non-enzymatic.
(4) (S)-1-Pyrroline-5-carboxylate <=> L-Proline. L-Proline + NADP+ <=> (S)-1-Pyrroline-5-carboxylate + NADPH + H+ (R01251, EC 1.5.1.2). Catalysed by pyrroline-5-carboxylate reductase: APA26_26410.

## Proline degradation, proline => glutamate (module M00970, complete in this genome)
(1) L-Proline => (S)-1-Pyrroline-5-carboxylate. L-Proline + Quinone <=> (S)-1-Pyrroline-5-carboxylate + Hydroquinone (R01253, EC 1.5.5.2). Catalysed by RHH-type transcriptional regulator, proline utilization regulon repressor / proline dehydrogenase / delta 1-pyrroline-5-carboxylate dehydrogenase: APA26_07050.
(2) (S)-1-Pyrroline-5-carboxylate <=> L-Glutamate 5-semialdehyde. L-Glutamate 5-semialdehyde <=> (S)-1-Pyrroline-5-carboxylate + H2O (R03314). Non-enzymatic.
(3) L-Glutamate 5-semialdehyde => L-Glutamate. L-Glutamate 5-semialdehyde + NADP+ + H2O <=> L-Glutamate + NADPH + H+ (R13148, EC 1.2.1.88). Catalysed by RHH-type transcriptional regulator, proline utilization regulon repressor / proline dehydrogenase / delta 1-pyrroline-5-carboxylate dehydrogenase: APA26_07050.

## Polyamine biosynthesis, arginine => agmatine => putrescine => spermidine (module M00133, partly present)
(1) L-Arginine => Agmatine. Reaction R00566.
(2) Agmatine => Putrescine. Reaction R01157.
(3) New starting compound: S-Adenosyl-L-methionine => S-Adenosylmethioninamine. S-Adenosyl-L-methionine + H+ <=> S-Adenosylmethioninamine + CO2 (R00178, EC 4.1.1.50). Catalysed by S-adenosylmethionine decarboxylase: APA26_24260.
(4) S-Adenosylmethioninamine + Putrescine => Spermidine. S-Adenosylmethioninamine + Putrescine <=> 5'-Methylthioadenosine + Spermidine (R01920, EC 2.5.1.16). Catalysed by spermidine synthase: APA26_24250.

## Further reactions
- N4-Acetylaminobutanal => 4-Acetamidobutanoate. N4-Acetylaminobutanal + NAD+ + H2O <=> 4-Acetamidobutanoate + NADH + H+ (R05050, EC 1.2.1.3). Catalysed by aldehyde dehydrogenase (NAD+): APA26_20430.
- gamma-Glutamyl-gamma-aminobutyraldehyde => 4-(L-gamma-Glutamylamino)butanoate. gamma-Glutamyl-gamma-aminobutyraldehyde + NAD+ + H2O <=> 4-(L-gamma-Glutamylamino)butanoate + NADH + H+ (R07417, EC 1.2.1.99). Catalysed by 4-(gamma-glutamylamino)butanal dehydrogenase: APA26_42000.
- gamma-Glutamyl-gamma-aminobutyraldehyde => 4-(L-gamma-Glutamylamino)butanoate. gamma-Glutamyl-gamma-aminobutyraldehyde + NADP+ + H2O <=> 4-(L-gamma-Glutamylamino)butanoate + NADPH + H+ (R07418, EC 1.2.1.99). Catalysed by 4-(gamma-glutamylamino)butanal dehydrogenase: APA26_42000.
- (S)-1-Pyrroline-5-carboxylate <=> L-Proline. L-Proline + NAD+ <=> (S)-1-Pyrroline-5-carboxylate + NADH + H+ (R01248, EC 1.5.1.2). Catalysed by pyrroline-5-carboxylate reductase: APA26_26410.
- L-Ornithine => Putrescine. L-Ornithine <=> Putrescine + CO2 (R00670, EC 4.1.1.17). Catalysed by ornithine decarboxylase: APA26_25160.
- 4-Aminobutyraldehyde => 4-Aminobutanoate. 4-Aminobutyraldehyde + NADP+ + H2O <=> 4-Aminobutanoate + NADPH + H+ (R01986, EC 1.2.1.3). Catalysed by aldehyde dehydrogenase (NAD+): APA26_20430.
- 4-Aminobutyraldehyde => 4-Aminobutanoate. 4-Aminobutyraldehyde + NAD+ + H2O <=> 4-Aminobutanoate + NADH + H+ (R02549, EC 1.2.1.19, 1.2.1.3). Catalysed by aldehyde dehydrogenase (NAD+): APA26_20430; aminobutyraldehyde dehydrogenase: APA26_22210.
- Creatinine <=> Creatine. Creatinine + H2O <=> Creatine (R01884, EC 3.5.2.10). Catalysed by creatinine amidohydrolase: APA26_00120.
- L-Glutamate 5-semialdehyde => L-Glutamate. L-Glutamate 5-semialdehyde + NAD+ + H2O <=> L-Glutamate + NADH + H+ (R00245, EC 1.2.1.88). Catalysed by RHH-type transcriptional regulator, proline utilization regulon repressor / proline dehydrogenase / delta 1-pyrroline-5-carboxylate dehydrogenase: APA26_07050.
- (S)-1-Pyrroline-5-carboxylate => L-Glutamate. (S)-1-Pyrroline-5-carboxylate + NAD+ + 2 H2O <=> L-Glutamate + NADH + H+ (R00707, EC 1.2.1.88). Catalysed by RHH-type transcriptional regulator, proline utilization regulon repressor / proline dehydrogenase / delta 1-pyrroline-5-carboxylate dehydrogenase: APA26_07050.
- L-1-Pyrroline-3-hydroxy-5-carboxylate => Hydroxyproline. Hydroxyproline + NAD+ <=> L-1-Pyrroline-3-hydroxy-5-carboxylate + NADH + H+ (R03291, EC 1.5.1.2). Catalysed by pyrroline-5-carboxylate reductase: APA26_26410.
- L-1-Pyrroline-3-hydroxy-5-carboxylate => Hydroxyproline. Hydroxyproline + NADP+ <=> L-1-Pyrroline-3-hydroxy-5-carboxylate + NADPH + H+ (R03293, EC 1.5.1.2). Catalysed by pyrroline-5-carboxylate reductase: APA26_26410.
- L-4-Hydroxyglutamate semialdehyde => L-erythro-4-Hydroxyglutamate. L-erythro-4-Hydroxyglutamate + NADH + H+ <=> L-4-Hydroxyglutamate semialdehyde + NAD+ + H2O (R05051, EC 1.2.1.88). Catalysed by RHH-type transcriptional regulator, proline utilization regulon repressor / proline dehydrogenase / delta 1-pyrroline-5-carboxylate dehydrogenase: APA26_07050.
- L-erythro-4-Hydroxyglutamate => (4R)-4-Hydroxy-2-oxoglutarate. L-erythro-4-Hydroxyglutamate + 2-Oxoglutarate <=> (4R)-4-Hydroxy-2-oxoglutarate + L-Glutamate (R05052, EC 2.6.1.1). Catalysed by aspartate aminotransferase: APA26_19530, APA26_19540, APA26_20750.
- L-1-Pyrroline-3-hydroxy-5-carboxylate => L-erythro-4-Hydroxyglutamate. L-1-Pyrroline-3-hydroxy-5-carboxylate + NAD+ + 2 H2O <=> L-erythro-4-Hydroxyglutamate + NADH + H+ (R04444, EC 1.2.1.88). Catalysed by RHH-type transcriptional regulator, proline utilization regulon repressor / proline dehydrogenase / delta 1-pyrroline-5-carboxylate dehydrogenase: APA26_07050.
- L-1-Pyrroline-3-hydroxy-5-carboxylate => L-erythro-4-Hydroxyglutamate. L-1-Pyrroline-3-hydroxy-5-carboxylate + NADP+ + 2 H2O <=> L-erythro-4-Hydroxyglutamate + NADPH + H+ (R04445, EC 1.2.1.88). Catalysed by RHH-type transcriptional regulator, proline utilization regulon repressor / proline dehydrogenase / delta 1-pyrroline-5-carboxylate dehydrogenase: APA26_07050.
- 1-Pyrroline-2-carboxylate => L-Proline. L-Proline + NAD+ <=> 1-Pyrroline-2-carboxylate + NADH + H+ (R01246, EC 1.5.1.1). Catalysed by 1-piperideine-2-carboxylate/1-pyrroline-2-carboxylate reductase [NAD(P)H]: APA26_08140.
- 1-Pyrroline-2-carboxylate => L-Proline. L-Proline + NADP+ <=> 1-Pyrroline-2-carboxylate + NADPH + H+ (R01249, EC 1.5.1.1). Catalysed by 1-piperideine-2-carboxylate/1-pyrroline-2-carboxylate reductase [NAD(P)H]: APA26_08140.
- Peptide => L-Proline. Peptide + H2O <=> L-Proline + Peptide (R00135, EC 3.4.11.5). Catalysed by proline iminopeptidase: APA26_18310.

## Modules complete in this genome
- Proline biosynthesis, glutamate => proline (M00015)
- Proline degradation, proline => glutamate (M00970)
